One subsystem of Path2Models BMID000000141829, a genome-scale metabolic model of Proteus mirabilis (strain HI4320): 1 reaction and 1 gene.
The model assigns no subsystems; reactions are grouped by the KEGG pathway of their KEGG reaction, so a group may be only a fragment of its pathway. Arrows are two-way because the pipeline did not curate directions.

reaction | equation | compartment | EC | gene rule | PMID
delta2-isopentenyl-diphosphate:tRNA isopentenyltransferase | Dimethylallyl diphosphate + polynucleotide <-> diphosphate(3-) + tRNA containing 6-isopentenyladenosine | intracellular | 2.5.1.75, 2.5.1.8 | miaA | -

Subsystem: Zeatin biosynthesis